A KEGG organism pathway
Organism: Streptomyces sp. SirexAA-E (Prokaryotes > Bacteria > Actinomycetota > Streptomyces)
The steps and any description are KEGG's general ones. This genome's genes are matched to them by orthology.
Only part of this genome's gene assignments is listed here.

## Genes
- SACTE_4702: phospholipase C, phosphocholine-specific [K01114; EC 3.1.4.3]
- SACTE_2347: cellulose-binding family II [K01218; EC 3.2.1.78]
- SACTE_2860: glutamate decarboxylase [K01580; EC 4.1.1.15]
- SACTE_1548: phospho-2-dehydro-3-deoxyheptonate aldolase [K01626; EC 2.5.1.54]
- SACTE_1749: phospho-2-dehydro-3-deoxyheptonate aldolase [K01626; EC 2.5.1.54]
- SACTE_1467: anthranilate synthase component I [K01657; EC 4.1.3.27]
- SACTE_1302: Pectate lyase/Amb allergen [K01728; EC 4.2.2.2]
- SACTE_1312: Pectate lyase [K01728; EC 4.2.2.2]
- SACTE_5978: Pectate lyase/Amb allergen [K01728; EC 4.2.2.2]
- SACTE_1133: AMP-dependent synthetase and ligase [K01897; EC 6.2.1.3]
- SACTE_1562: AMP-dependent synthetase and ligase [K01897; EC 6.2.1.3]
- SACTE_1972: AMP-dependent synthetase and ligase [K01897; EC 6.2.1.3]
- SACTE_2705: AMP-dependent synthetase and ligase [K01897; EC 6.2.1.3]
- SACTE_5733: AMP-dependent synthetase and ligase [K01897; EC 6.2.1.3]
- SACTE_1429: ABC transporter related protein [K01995]
- SACTE_5643: ABC transporter related protein [K01995]
- SACTE_1430: ABC transporter related protein [K01996]
- SACTE_5642: ABC transporter related protein [K01996]
- SACTE_1427: inner-membrane translocator [K01997]
- SACTE_5644: inner-membrane translocator [K01997]
- SACTE_1428: inner-membrane translocator [K01998]
- SACTE_5645: inner-membrane translocator [K01998]
- SACTE_1426: Extracellular ligand-binding receptor [K01999]
- SACTE_3840: putative lipoprotein [K01999]
- SACTE_0743: ABC transporter related protein [K02031]
- SACTE_1025: ABC transporter related protein [K02031]
- SACTE_4271: ABC transporter related protein [K02031]
- SACTE_4678: oligopeptide/dipeptide ABC transporter, ATPase subunit [K02031]
- SACTE_4736: oligopeptide/dipeptide ABC transporter, ATPase subunit [K02031]
- SACTE_4888: oligopeptide/dipeptide ABC transporter, ATPase subunit [K02031]
- SACTE_5377: oligopeptide/dipeptide ABC transporter, ATPase subunit [K02031]
- SACTE_6124: ABC transporter related protein [K02031]
- SACTE_6294: ABC transporter related protein [K02031]
- SACTE_4679: oligopeptide/dipeptide ABC transporter, ATPase subunit [K02032]
- SACTE_4733: oligopeptide/dipeptide ABC transporter, ATPase subunit [K02032]
- SACTE_5378: oligopeptide/dipeptide ABC transporter, ATPase subunit [K02032]
- SACTE_0745: binding-protein-dependent transport systems inner membrane component [K02033]
- SACTE_1027: binding-protein-dependent transport systems inner membrane component [K02033]
- SACTE_3678: binding-protein-dependent transport systems inner membrane component [K02033]
- SACTE_4269: binding-protein-dependent transport systems inner membrane component [K02033]
- SACTE_4677: binding-protein-dependent transport systems inner membrane component [K02033]
- SACTE_4734: binding-protein-dependent transport systems inner membrane component [K02033]
- SACTE_4890: binding-protein-dependent transport systems inner membrane component [K02033]
- SACTE_5376: binding-protein-dependent transport systems inner membrane component [K02033]
- SACTE_6126: binding-protein-dependent transport systems inner membrane component [K02033]
- SACTE_6295: binding-protein-dependent transport systems inner membrane component [K02033]
- SACTE_0744: binding-protein-dependent transport systems inner membrane component [K02034]
- SACTE_1026: binding-protein-dependent transport systems inner membrane component [K02034]
- SACTE_4270: binding-protein-dependent transport systems inner membrane component [K02034]
- SACTE_4675: binding-protein-dependent transport systems inner membrane component [K02034]
- SACTE_4735: binding-protein-dependent transport systems inner membrane component [K02034]
- SACTE_4889: binding-protein-dependent transport systems inner membrane component [K02034]
- SACTE_6125: binding-protein-dependent transport systems inner membrane component [K02034]
- SACTE_6296: binding-protein-dependent transport systems inner membrane component [K02034]
- SACTE_0718: extracellular solute-binding protein family 5 [K02035]
- SACTE_0746: extracellular solute-binding protein family 5 [K02035]
- SACTE_1028: extracellular solute-binding protein family 5 [K02035]
- SACTE_1085: extracellular solute-binding protein family 5 [K02035]
- SACTE_3677: extracellular solute-binding protein family 5 [K02035]
- SACTE_4097: extracellular solute-binding protein family 5 [K02035]
- SACTE_4268: extracellular solute-binding protein family 5 [K02035]
- SACTE_4341: extracellular solute-binding protein family 5 [K02035]
- SACTE_4676: extracellular solute-binding protein family 5 [K02035]
- SACTE_4732: extracellular solute-binding protein family 5 [K02035]
- SACTE_4891: extracellular solute-binding protein family 5 [K02035]
- SACTE_5375: extracellular solute-binding protein family 5 [K02035]
- SACTE_6127: extracellular solute-binding protein family 5 [K02035]
- SACTE_6297: extracellular solute-binding protein family 5 [K02035]
- SACTE_2472: preprotein translocase, SecA subunit [K03070; EC 7.4.2.8]
- SACTE_4807: signal recognition particle protein [K03106; EC 3.6.5.4]
- SACTE_0920: preprotein translocase, YajC subunit [K03210]
- SACTE_2324: membrane protein insertase, YidC/Oxa1 family [K03217]
- SACTE_4347: oligopeptide/dipeptide ABC transporter, ATPase subunit [K10823]
- SACTE_4352: oligopeptide/dipeptide ABC transporter, ATPase subunit [K10823]
- SACTE_0859: riboflavin biosynthesis protein RibD [K11752; EC 3.5.4.26, 1.1.1.193]
- SACTE_5723: protein-export membrane protein SecD [K12257]
- SACTE_1549: glutamine amidotransferase class-I [K13063; EC 2.6.1.86]
- SACTE_1751: Chorismate binding-like protein [K13063; EC 2.6.1.86]
- SACTE_4343: extracellular solute-binding protein family 5 [K15580]
- SACTE_4348: extracellular solute-binding protein family 5 [K15580]
- SACTE_4344: binding-protein-dependent transport systems inner membrane component [K15581]
- SACTE_4349: binding-protein-dependent transport systems inner membrane component [K15581]
- SACTE_4345: binding-protein-dependent transport systems inner membrane component [K15582]
- SACTE_4350: binding-protein-dependent transport systems inner membrane component [K15582]
- SACTE_4346: oligopeptide/dipeptide ABC transporter, ATPase subunit [K15583]
- SACTE_4351: oligopeptide/dipeptide ABC transporter, ATPase subunit [K15583]
- SACTE_1752: Isochorismatase [K20261; EC 3.3.2.15]

The pathway described above: Quorum sensing - Streptomyces sp. SirexAA-E
KEGG pathway ssx02024
Class: Cellular Processes > Cellular community - prokaryotes
